2016_01_18_meoh_models (marichards/methanococcus): Biotin Biosynthesis
Organism: an organism or community that the file does not name
4 reactions and 4 genes.

reaction | equation | compartment | EC | gene rule | PMID
rxn02296[c0]: 6-Carboxyhyxanoate:CoA ligase (AMP-forming) | H+ + CoA + ATP + Pimelate => PPi + AMP + Pimeloyl-CoA | cytosol | 6.2.1.14 | mmp1575 | -
rxn02312[c0]: S-Adenosyl-L-methionine:8-amino-7-oxononanoate aminotransferase | S-Adenosyl-L-methionine + 8-Amino-7-oxononanoate <=> 7-8-Diaminononanoate + S-Adenosyl-4-methylthio-2-oxobutanoate | cytosol | 2.6.1.62 | mmp0865 | -
rxn02277[c0]: 7,8-Diaminononanoate:carbon-dioxide cyclo-ligase | CO2 + ATP + 7-8-Diaminononanoate => 3 H+ + Phosphate + ADP + Dethiobiotin | cytosol | 6.3.3.3 | mmp1573 | -
rxn08180[c0]: Biotin synthase | S-Adenosyl-L-methionine + Dethiobiotin + S => H+ + L-Methionine + 5'-Deoxyadenosine + BIOT | cytosol | 2.8.1.6 | mmp1238 | -

Genes: mmp1575, mmp1238, mmp1573, mmp0865